# Biosynthesis of nucleotide sugars - Gordonia terrae
KEGG pathway gta01250
Organism: Gordonia terrae (Prokaryotes > Bacteria > Actinomycetota > Gordonia)
Genes are placed on KEGG's reference pathway by orthology. The organism may not use every step.
Class: Pathway map

UDP-MurNAc biosynthesis, Fru-6P => UDP-MurNAc (module M00995, complete in this genome)
(1) D-Fructose 6-phosphate => D-Glucosamine 6-phosphate. L-Glutamine + D-Fructose 6-phosphate <=> L-Glutamate + D-Glucosamine 6-phosphate (R00768, EC 2.6.1.16). Catalysed by glutamine---fructose-6-phosphate transaminase (isomerizing): BCM27_08885.
(2) D-Glucosamine 6-phosphate => alpha-D-Glucosamine 1-phosphate. alpha-D-Glucosamine 1-phosphate <=> D-Glucosamine 6-phosphate (R02060, EC 5.4.2.10). Catalysed by phosphoglucosamine mutase: BCM27_08790.
(3) alpha-D-Glucosamine 1-phosphate => N-Acetyl-alpha-D-glucosamine 1-phosphate. Acetyl-CoA + alpha-D-Glucosamine 1-phosphate <=> CoA + N-Acetyl-alpha-D-glucosamine 1-phosphate (R05332, EC 2.3.1.157). Catalysed by bifunctional UDP-N-acetylglucosamine pyrophosphorylase / glucosamine-1-phosphate N-acetyltransferase: BCM27_08085.
(4) N-Acetyl-alpha-D-glucosamine 1-phosphate => UDP-N-acetyl-alpha-D-glucosamine. UTP + N-Acetyl-alpha-D-glucosamine 1-phosphate <=> Diphosphate + UDP-N-acetyl-alpha-D-glucosamine (R00416, EC 2.7.7.23). Catalysed by bifunctional UDP-N-acetylglucosamine pyrophosphorylase / glucosamine-1-phosphate N-acetyltransferase: BCM27_08085.
(5) UDP-N-acetyl-alpha-D-glucosamine => UDP-N-acetyl-3-(1-carboxyvinyl)-D-glucosamine. Phosphoenolpyruvate + UDP-N-acetyl-alpha-D-glucosamine <=> UDP-N-acetyl-3-(1-carboxyvinyl)-D-glucosamine + Orthophosphate (R00660, EC 2.5.1.7). Catalysed by UDP-N-acetylglucosamine 1-carboxyvinyltransferase: BCM27_10045.
(6) UDP-N-acetyl-3-(1-carboxyvinyl)-D-glucosamine => UDP-N-acetylmuramate. UDP-N-acetylmuramate + NAD+ <=> UDP-N-acetyl-3-(1-carboxyvinyl)-D-glucosamine + NADH + H+ (R03191, EC 1.3.1.98). Catalysed by UDP-N-acetylmuramate dehydrogenase: BCM27_03875. Alternatively: UDP-N-acetylmuramate + NADP+ <=> UDP-N-acetyl-3-(1-carboxyvinyl)-D-glucosamine + NADPH + H+ (R03192, EC 1.3.1.98). Catalysed by UDP-N-acetylmuramate dehydrogenase: BCM27_03875.

UDP-Glc biosynthesis, Glc => UDP-Glc (module M00549, complete in this genome)
(1) alpha-D-Glucose => alpha-D-Glucose 6-phosphate. ATP + alpha-D-Glucose <=> ADP + alpha-D-Glucose 6-phosphate (R01786, EC 2.7.1.2). Catalysed by glucokinase: BCM27_15570. Alternatively: Polyphosphate + alpha-D-Glucose <=> Polyphosphate + alpha-D-Glucose 6-phosphate (R02189, EC 2.7.1.63). Catalysed by polyphosphate glucokinase: BCM27_11570.
(2) alpha-D-Glucose 6-phosphate => D-Glucose 1-phosphate. D-Glucose 1-phosphate <=> alpha-D-Glucose 6-phosphate (R00959, EC 5.4.2.2). Catalysed by phosphoglucomutase: BCM27_17815.
(3) D-Glucose 1-phosphate => UDP-glucose. UTP + D-Glucose 1-phosphate <=> Diphosphate + UDP-glucose (R00289, EC 2.7.7.9). Catalysed by UTP--glucose-1-phosphate uridylyltransferase: BCM27_07590.

dTDP-L-Rha biosynthesis, Glc-1P => dTDP-L-Rha (module M00793, complete in this genome)
(1) D-Glucose 1-phosphate => dTDP-glucose. dTTP + D-Glucose 1-phosphate <=> Diphosphate + dTDP-glucose (R02328, EC 2.7.7.24). Catalysed by glucose-1-phosphate thymidylyltransferase: BCM27_03130, BCM27_06290.
(2) dTDP-glucose => dTDP-4-oxo-6-deoxy-D-glucose. dTDP-glucose <=> dTDP-4-oxo-6-deoxy-D-glucose + H2O (R06513, EC 4.2.1.46). Catalysed by dTDP-glucose 4,6-dehydratase: BCM27_03125, BCM27_06295.
(3) dTDP-4-oxo-6-deoxy-D-glucose <=> dTDP-4-dehydro-beta-L-rhamnose (R06514, EC 5.1.3.13). Catalysed by dTDP-4-dehydrorhamnose 3,5-epimerase: BCM27_03135.
(4) dTDP-4-dehydro-beta-L-rhamnose => dTDP-L-rhamnose. dTDP-L-rhamnose + NADP+ <=> dTDP-4-dehydro-beta-L-rhamnose + NADPH + H+ (R02777, EC 1.1.1.133). Catalysed by dTDP-4-dehydrorhamnose reductase: BCM27_09660.

GDP-Man biosynthesis, Fru-6P => GDP-Man (module M01000, complete in this genome)
(1) D-Fructose 6-phosphate <=> D-Mannose 6-phosphate. D-Mannose 6-phosphate <=> D-Fructose 6-phosphate (R00772, EC 5.3.1.8). Catalysed by mannose-6-phosphate isomerase: BCM27_16945.
(2) D-Mannose 6-phosphate <=> D-Mannose 1-phosphate (R01818, EC 5.4.2.8). Catalysed by phosphomannomutase: BCM27_12820.
(3) D-Mannose 1-phosphate => GDP-mannose. GTP + D-Mannose 1-phosphate <=> Diphosphate + GDP-mannose (R00885, EC 2.7.7.13). Catalysed by mannose-1-phosphate guanylyltransferase: BCM27_09670.

GDP-L-Fuc biosynthesis, GDP-Man => GDP-L-Fuc (module M01016, complete in this genome)
(1) GDP-mannose => GDP-4-dehydro-6-deoxy-D-mannose. GDP-mannose <=> GDP-4-dehydro-6-deoxy-D-mannose + H2O (R00888, EC 4.2.1.47). Catalysed by GDPmannose 4,6-dehydratase: BCM27_06435.
(2) GDP-4-dehydro-6-deoxy-D-mannose => GDP-L-fucose. GDP-L-fucose + NADP+ <=> GDP-4-dehydro-6-deoxy-D-mannose + NADPH + H+ (R05692, EC 1.1.1.271). Catalysed by GDP-L-fucose synthase: BCM27_06430.

UDP-Galf biosynthesis, UDP-Glc => UDP-Galf (module M01004, complete in this genome)
(1) UDP-glucose <=> UDP-alpha-D-galactose (R00291, EC 5.1.3.2). Catalysed by UDP-glucose 4-epimerase: BCM27_03120, BCM27_05550.
(2) UDP-alpha-D-galactose <=> UDP-alpha-D-galactofuranose (R00505, EC 5.4.99.9). Catalysed by UDP-galactopyranose mutase: BCM27_01515.

Further reactions
- D-Glucose 1-phosphate => CDP-glucose. CTP + D-Glucose 1-phosphate <=> Diphosphate + CDP-glucose (R00956, EC 2.7.7.33). Catalysed by glucose-1-phosphate cytidylyltransferase: BCM27_25155.
- UDP-glucose => UDP-glucuronate. UDP-glucose + H2O + 2 NAD+ <=> UDP-glucuronate + 2 NADH + 2 H+ (R00286, EC 1.1.1.22). Catalysed by UDPglucose 6-dehydrogenase: BCM27_06310, BCM27_22485.
- D-Glucose 1-phosphate => ADP-glucose. ATP + D-Glucose 1-phosphate <=> Diphosphate + ADP-glucose (R00948, EC 2.7.7.27). Catalysed by glucose-1-phosphate adenylyltransferase: BCM27_12815, BCM27_16985.
- alpha-D-Glucose 6-phosphate <=> D-Fructose 6-phosphate (R13199, EC 5.3.1.9). Catalysed by glucose-6-phosphate isomerase: BCM27_07225.
- UDP-L-arabinose <=> UDP-L-arabinofuranose (R09009, EC 5.4.99.9). Catalysed by UDP-galactopyranose mutase: BCM27_01515.
- D-Fructose => D-Fructose 6-phosphate. ATP + D-Fructose <=> ADP + D-Fructose 6-phosphate (R00760, EC 2.7.1.4). Catalysed by fructokinase: BCM27_06985.

Modules complete in this genome
- UDP-Glc biosynthesis, Glc => UDP-Glc (M00549)
- dTDP-L-Rha biosynthesis, Glc-1P => dTDP-L-Rha (M00793)
- UDP-GlcNAc biosynthesis, prokaryotes, Fru-6P => UDP-GlcNAc (M00909)
- UDP-MurNAc biosynthesis, Fru-6P => UDP-MurNAc (M00995)
- GDP-L-Fuc biosynthesis, GDP-Man => GDP-L-Fuc (M01016)
- UDP-Galf biosynthesis, UDP-Glc => UDP-Galf (M01004)
- GDP-Man biosynthesis, Fru-6P => GDP-Man (M01000)
